Porphyrin and chlorophyll metabolism in Caldisericum exile (strain DSM 21853 / NBRC 104410 / AZM16c01)
Subsystem of Path2Models BMID000000141653, a genome-scale metabolic model of Caldisericum exile (strain DSM 21853 / NBRC 104410 / AZM16c01). It holds 4 reactions and 4 genes.
The model assigns no subsystems; reactions are grouped by the KEGG pathway of their KEGG reaction, so a group may be only a fragment of its pathway. Arrows are two-way because the pipeline did not curate directions.

- 4 H(+) + 4 Fe(2+) + dioxygen <-> 4 Fe(3+) + 2 H2O in the intracellular. Fe(II):oxygen oxidoreductase (EC 1.16.3.1), encoded by CSE_12380.
- ATP + L-glutamate + tRNA(Glu) <-> diphosphate(3-) + AMP + L-glutamyl-tRNA(Glu) in the intracellular. L-glutamate:tRNA(Glu) ligase (AMP-forming) (EC 6.1.1.17, 6.1.1.24), encoded by CSE_11060 or CSE_12340.
- 2 CO(2) + 2 5'-deoxyadenosine + protoporphyrinogen(2-) + 2 L-methionine zwitterion <-> 2 S-adenosyl-L-methionine + coproporphyrinogen III(4-) in the intracellular. coproporphyrinogen-III:S-adenosyl-L-methionine oxidoreductase(decarboxylating) (EC 1.3.99.22), encoded by CSE_06420.
- 2 H(+) + dioxygen + coproporphyrinogen III(4-) <-> 2 CO(2) + 2 H2O + protoporphyrinogen(2-) in the intracellular. Coproporphyrinogen:oxygen oxidoreductase(decarboxylating) (EC 1.3.3.3), encoded by CSE_06420.

Genes: CSE_06420, CSE_12380, CSE_11060, CSE_12340